Pathway: Carbon metabolism - Burkholderia mallei 2002734299
KEGG pathway bmab01200
Organism: Burkholderia mallei 2002734299 (Prokaryotes > Bacteria > Betaproteobacteria > Burkholderia)
Genes are placed on KEGG's reference pathway by orthology. The organism may not use every step.
Class: Pathway map

Carbon metabolism is the most basic aspect of life. This map presents an overall view of central carbon metabolism, where the number of carbons is shown for each compound denoted by a circle, excluding a cofactor (CoA, CoM, THF, or THMPT) that is replaced by an asterisk. The map contains carbon utilization pathways of glycolysis (map00010), pentose phosphate pathway (map00030), and citrate cycle (map00020), and six known carbon fixation pathways (map00710 and map00720) as well as some pathways of methane metabolism (map00680). The six carbon fixation pathways are: (1) reductive pentose phosphate cycle (Calvin cycle) in plants and cyanobacteria that perform oxygenic photosynthesis, (2) reductive citrate cycle in photosynthetic green sulfur bacteria and some chemolithoautotrophs, (3) 3-hydroxypropionate bi-cycle in photosynthetic green nonsulfur bacteria, two variants of 4-hydroxybutyrate pathways in Crenarchaeota called (4) hydroxypropionate-hydroxybutyrate cycle and (5) dicarboxylate-hydroxybutyrate cycle, and (6) reductive acetyl-CoA pathway in methanogenic bacteria.

[Pentose phosphate pathway (Pentose phosphate cycle) (module M00004, complete in this genome)]
(1) beta-D-Glucose 6-phosphate => D-Glucono-1,5-lactone 6-phosphate. beta-D-Glucose 6-phosphate + NADP+ <=> D-Glucono-1,5-lactone 6-phosphate + NADPH + H+ (R02736, EC 1.1.1.363, 1.1.1.49). Catalysed by glucose-6-phosphate 1-dehydrogenase: zwf (BM45_785). Alternatively: beta-D-Glucose 6-phosphate + NAD+ <=> D-Glucono-1,5-lactone 6-phosphate + NADH + H+ (R10907, EC 1.1.1.363). Catalysed by glucose-6-phosphate 1-dehydrogenase: zwf.
(2) D-Glucono-1,5-lactone 6-phosphate => 6-Phospho-D-gluconate. D-Glucono-1,5-lactone 6-phosphate + H2O <=> 6-Phospho-D-gluconate (R02035, EC 3.1.1.31). Catalysed by 6-phosphogluconolactonase: pgl (BM45_784); 6-phosphogluconolactonase: BM45_2252.
(3) 6-Phospho-D-gluconate => D-Ribulose 5-phosphate. 6-Phospho-D-gluconate + NADP+ <=> D-Ribulose 5-phosphate + CO2 + NADPH + H+ (R01528, EC 1.1.1.44). Catalysed by 6-phosphogluconate dehydrogenase: gnd (BM45_4127). Alternatively: 6-Phospho-D-gluconate + NAD+ <=> D-Ribulose 5-phosphate + CO2 + NADH + H+ (R10221, EC 1.1.1.343). Catalysed by 6-phosphogluconate dehydrogenase: gnd.
(4) D-Ribulose 5-phosphate <=> D-Xylulose 5-phosphate (R01529, EC 5.1.3.1). Catalysed by ribulose-phosphate 3-epimerase: rpe (BM45_4853).
(5) From the product of step 3: D-Ribulose 5-phosphate <=> D-Ribose 5-phosphate. D-Ribose 5-phosphate <=> D-Ribulose 5-phosphate (R01056, EC 5.3.1.6). Catalysed by ribose 5-phosphate isomerase A: rpiA (BM45_1635); ribose 5-phosphate isomerase B: rpiB (BM45_4702).
(6) D-Ribose 5-phosphate + D-Xylulose 5-phosphate <=> Sedoheptulose 7-phosphate + D-Glyceraldehyde 3-phosphate. Sedoheptulose 7-phosphate + D-Glyceraldehyde 3-phosphate <=> D-Ribose 5-phosphate + D-Xylulose 5-phosphate (R01641, EC 2.2.1.1). Catalysed by transketolase: BM45_1294, BM45_1295, tkt (BM45_2632).
(7) Sedoheptulose 7-phosphate + D-Glyceraldehyde 3-phosphate <=> D-Erythrose 4-phosphate + D-Fructose 6-phosphate (R08575, EC 2.2.1.2). Catalysed by transaldolase: tal (BM45_2266).
(8) D-Erythrose 4-phosphate + D-Xylulose 5-phosphate <=> D-Fructose 6-phosphate + D-Glyceraldehyde 3-phosphate. D-Fructose 6-phosphate + D-Glyceraldehyde 3-phosphate <=> D-Erythrose 4-phosphate + D-Xylulose 5-phosphate (R01067, EC 2.2.1.1). Catalysed by transketolase: BM45_1294, BM45_1295, tkt.
(9) D-Fructose 6-phosphate <=> alpha-D-Glucose 6-phosphate. alpha-D-Glucose 6-phosphate <=> D-Fructose 6-phosphate (R13199, EC 5.3.1.9). Catalysed by glucose-6-phosphate isomerase: BM45_1455.
(10) alpha-D-Glucose 6-phosphate <=> beta-D-Glucose 6-phosphate (R02739, EC 5.3.1.9). Catalysed by glucose-6-phosphate isomerase: BM45_1455.

[Citrate cycle (TCA cycle, Krebs cycle) (module M00009, complete in this genome)]
(1) Acetyl-CoA + Oxaloacetate <=> Citrate. Citrate + CoA <=> Acetyl-CoA + H2O + Oxaloacetate (R00351, EC 2.3.3.1, 2.3.3.5). Catalysed by citrate synthase: gltA (BM45_4094); 2-methylcitrate synthase: BM45_4648.
(2) Citrate => Isocitrate. Citrate <=> cis-Aconitate + H2O (R01325, EC 4.2.1.3). Catalysed by aconitate hydratase: acnA (BM45_4105). Then: Isocitrate <=> cis-Aconitate + H2O (R01900, EC 4.2.1.3). Catalysed by aconitate hydratase: acnA. Alternatively: Citrate <=> Isocitrate (R01324, EC 4.2.1.3). Catalysed by aconitate hydratase: acnA.
(3) Isocitrate => 2-Oxoglutarate. Isocitrate + NADP+ <=> Oxalosuccinate + NADPH + H+ (R01899, EC 1.1.1.42). Catalysed by isocitrate dehydrogenase: icd (BM45_2412). Then: Oxalosuccinate <=> 2-Oxoglutarate + CO2 (R00268, EC 1.1.1.42). Catalysed by isocitrate dehydrogenase: icd. Alternatively: Isocitrate + NADP+ <=> 2-Oxoglutarate + CO2 + NADPH + H+ (R00267, EC 1.1.1.42). Catalysed by isocitrate dehydrogenase: icd.
(4) 2-Oxoglutarate + Enzyme N6-(lipoyl)lysine => [Dihydrolipoyllysine-residue succinyltransferase] S-succinyldihydrolipoyllysine. 2-Oxoglutarate + Thiamin diphosphate <=> 3-Carboxy-1-hydroxypropyl-ThPP + CO2 (R00621, EC 1.2.4.2). Catalysed by 2-oxoglutarate dehydrogenase E1 component: sucA (BM45_1652). Then: 3-Carboxy-1-hydroxypropyl-ThPP + Enzyme N6-(lipoyl)lysine <=> [Dihydrolipoyllysine-residue succinyltransferase] S-succinyldihydrolipoyllysine + Thiamin diphosphate (R03316, EC 1.2.4.2). Catalysed by 2-oxoglutarate dehydrogenase E1 component: sucA. Alternatively: 2-Oxoglutarate + Enzyme N6-(lipoyl)lysine <=> [Dihydrolipoyllysine-residue succinyltransferase] S-succinyldihydrolipoyllysine + CO2 (R01700, EC 1.2.4.2). Catalysed by 2-oxoglutarate dehydrogenase E1 component: sucA.
(5) [Dihydrolipoyllysine-residue succinyltransferase] S-succinyldihydrolipoyllysine => Succinyl-CoA + Enzyme N6-(dihydrolipoyl)lysine. Succinyl-CoA + Enzyme N6-(dihydrolipoyl)lysine <=> CoA + [Dihydrolipoyllysine-residue succinyltransferase] S-succinyldihydrolipoyllysine (R02570, EC 2.3.1.61). Catalysed by 2-oxoglutarate dehydrogenase E2 component (dihydrolipoamide succinyltransferase): sucB (BM45_1651).
(6) Enzyme N6-(dihydrolipoyl)lysine => Enzyme N6-(lipoyl)lysine. Enzyme N6-(dihydrolipoyl)lysine + NAD+ <=> Enzyme N6-(lipoyl)lysine + NADH + H+ (R07618, EC 1.8.1.4). Catalysed by dihydrolipoyl dehydrogenase: lpdA (BM45_1213), lpdA (BM45_1650), lpdA (BM45_4524).
(7) Succinyl-CoA <=> Succinate. ATP + Succinate + CoA <=> ADP + Orthophosphate + Succinyl-CoA (R00405, EC 6.2.1.5). Catalysed by succinyl-CoA synthetase alpha subunit: sucD (BM45_589); succinyl-CoA synthetase beta subunit: sucC (BM45_590). Alternatively: Succinyl-CoA + Acetate <=> Acetyl-CoA + Succinate (R10343, EC 2.8.3.18). Catalysed by succinyl-CoA:acetate CoA-transferase: BM45_4756.
(8) Succinate <=> Fumarate. Quinone + Succinate <=> Hydroquinone + Fumarate (R02164, EC 1.3.5.1). Catalysed by succinate dehydrogenase flavoprotein subunit: sdhA (BM45_4097); succinate dehydrogenase iron-sulfur subunit: BM45_4096, BM45_4533; succinate dehydrogenase cytochrome b subunit: sdhC (BM45_4099); succinate dehydrogenase membrane anchor subunit: sdhD (BM45_4098).
(9) Fumarate <=> (S)-Malate. (S)-Malate <=> Fumarate + H2O (R01082, EC 4.2.1.2). Catalysed by fumarate hydratase, class I: BM45_4720; fumarate hydratase, class II: fumC (BM45_2301).
(10) (S)-Malate <=> Oxaloacetate. (S)-Malate + NAD+ <=> Oxaloacetate + NADH + H+ (R00342, EC 1.1.1.37). Catalysed by malate dehydrogenase: mdh (BM45_4101).

[Methylcitrate cycle (module M00982, complete in this genome)]
(1) Oxaloacetate + Propanoyl-CoA <=> 2-Methylcitrate. 2-Methylcitrate + CoA <=> Propanoyl-CoA + Oxaloacetate + H2O (R00931, EC 2.3.3.5). Catalysed by 2-methylcitrate synthase: BM45_4648.
(2) 2-Methylcitrate => 2-Methyl-trans-aconitate. 2-Methylcitrate <=> 2-Methyl-trans-aconitate + H2O (R11263, EC 4.2.1.117). Catalysed by 2-methylcitrate dehydratase (2-methyl-trans-aconitate forming): acnD (BM45_4649).
(3) 2-Methyl-trans-aconitate <=> (Z)-But-2-ene-1,2,3-tricarboxylate (R11264, EC 5.3.3.-). Catalysed by 2-methylaconitate isomerase: prpF (BM45_4650).
  Alternative to steps 2-3: 2-Methylcitrate => (Z)-But-2-ene-1,2,3-tricarboxylate. 2-Methylcitrate <=> (Z)-But-2-ene-1,2,3-tricarboxylate + H2O (R04424, EC 4.2.1.79). Catalysed by 2-methylcitrate dehydratase: prpD (BM45_4104), BM45_4572.
(4) (Z)-But-2-ene-1,2,3-tricarboxylate <=> (2S,3R)-3-Hydroxybutane-1,2,3-tricarboxylate. (2S,3R)-3-Hydroxybutane-1,2,3-tricarboxylate <=> (Z)-But-2-ene-1,2,3-tricarboxylate + H2O (R04425, EC 4.2.1.99). Catalysed by aconitate hydratase A / 2-methylisocitrate dehydratase: acnA.
(5) (2S,3R)-3-Hydroxybutane-1,2,3-tricarboxylate <=> Succinate. (2S,3R)-3-Hydroxybutane-1,2,3-tricarboxylate <=> Pyruvate + Succinate (R00409, EC 4.1.3.30). Catalysed by isocitrate/methylisocitrate lyase: aceA (BM45_1331); methylisocitrate lyase: prpB (BM45_4647).
(6) Succinate <=> Fumarate. Reaction R02164 (sdhA, BM45_4096, BM45_4533, sdhC, sdhD), as in step 8 of module M00009.
(7) Fumarate <=> (S)-Malate. Reaction R01082 (BM45_4720, fumC), as in step 9 of module M00009.
(8) (S)-Malate <=> Oxaloacetate. Reaction R00342 (mdh), as in step 10 of module M00009.

[Glycolysis, core module involving three-carbon compounds (module M00002, complete in this genome)]
(1) Glycerone phosphate <=> D-Glyceraldehyde 3-phosphate. D-Glyceraldehyde 3-phosphate <=> Glycerone phosphate (R01015, EC 5.3.1.1). Catalysed by triosephosphate isomerase (TIM): tpiA (BM45_2167).
(2) D-Glyceraldehyde 3-phosphate <=> 3-Phospho-D-glyceroyl phosphate. D-Glyceraldehyde 3-phosphate + Orthophosphate + NAD+ <=> 3-Phospho-D-glyceroyl phosphate + NADH + H+ (R01061, EC 1.2.1.12). Catalysed by glyceraldehyde 3-phosphate dehydrogenase (phosphorylating): gap (BM45_2631).
(3) 3-Phospho-D-glyceroyl phosphate <=> 3-Phospho-D-glycerate. ATP + 3-Phospho-D-glycerate <=> ADP + 3-Phospho-D-glyceroyl phosphate (R01512, EC 2.7.2.3). Catalysed by phosphoglycerate kinase: BM45_612.
(4) 3-Phospho-D-glycerate <=> 2-Phospho-D-glycerate. 2-Phospho-D-glycerate <=> 3-Phospho-D-glycerate (R01518, EC 5.4.2.11). Catalysed by 2,3-bisphosphoglycerate-dependent phosphoglycerate mutase: gpmA (BM45_2788); 2,3-bisphosphoglycerate-dependent phosphoglycerate mutase: BM45_2518.
(5) 2-Phospho-D-glycerate <=> Phosphoenolpyruvate. 2-Phospho-D-glycerate <=> Phosphoenolpyruvate + H2O (R00658, EC 4.2.1.11). Catalysed by enolase 1/2/3: eno (BM45_1243).
(6) Phosphoenolpyruvate => Pyruvate. ATP + Pyruvate <=> ADP + Phosphoenolpyruvate (R00200, EC 2.7.1.40). Catalysed by pyruvate kinase: pyk (BM45_613).

[Glyoxylate cycle (module M00012, complete in this genome)]
(1) Acetyl-CoA + Oxaloacetate <=> Citrate. Reaction R00351 (gltA, BM45_4648), as in step 1 of module M00009.
(2) Citrate => cis-Aconitate. Reaction R01325 (acnA), as in step 2 of module M00009.
(3) cis-Aconitate => Isocitrate. Reaction R01900 (acnA), as in step 2 of module M00009.
(4) Isocitrate => Glyoxylate. Isocitrate <=> Succinate + Glyoxylate (R00479, EC 4.1.3.1). Catalysed by isocitrate/methylisocitrate lyase: aceA.
(5) Acetyl-CoA + Glyoxylate <=> (S)-Malate. (S)-Malate + CoA <=> Acetyl-CoA + H2O + Glyoxylate (R00472, EC 2.3.3.9). Catalysed by malate synthase: aceB (BM45_1327).
(6) (S)-Malate <=> Oxaloacetate. Reaction R00342 (mdh), as in step 10 of module M00009.

[Entner-Doudoroff pathway, glucose-6P => glyceraldehyde-3P + pyruvate (module M00008, complete in this genome)]
(1) beta-D-Glucose 6-phosphate => D-Glucono-1,5-lactone 6-phosphate. Reaction R02736 (zwf), as in step 1 of module M00004.
(2) D-Glucono-1,5-lactone 6-phosphate => 6-Phospho-D-gluconate. Reaction R02035 (pgl, BM45_2252), as in step 2 of module M00004.
(3) 6-Phospho-D-gluconate => 2-Dehydro-3-deoxy-6-phospho-D-gluconate. 6-Phospho-D-gluconate <=> 2-Dehydro-3-deoxy-6-phospho-D-gluconate + H2O (R02036, EC 4.2.1.12). Catalysed by phosphogluconate dehydratase: edd (BM45_2607).
(4) 2-Dehydro-3-deoxy-6-phospho-D-gluconate <=> D-Glyceraldehyde 3-phosphate + Pyruvate (R05605, EC 4.1.2.14). Catalysed by 2-dehydro-3-deoxyphosphogluconate aldolase / (4S)-4-hydroxy-2-oxoglutarate aldolase: eda (BM45_2606).

[Glycine cleavage system (module M00621, complete in this genome)]
(1) Glycine + Lipoylprotein <=> [Protein]-S8-aminomethyldihydrolipoyllysine + CO2 (R03425, EC 1.4.4.2). Catalysed by glycine cleavage system P protein (glycine dehydrogenase): gcvP (BM45_2912).
(2) [Protein]-S8-aminomethyldihydrolipoyllysine + Tetrahydrofolate <=> Dihydrolipoylprotein + 5,10-Methylenetetrahydrofolate + Ammonia (R04125, EC 2.1.2.10). Catalysed by glycine cleavage system T protein (aminomethyltransferase): gcvT (BM45_2910).
(3) Dihydrolipoylprotein => Lipoylprotein. Dihydrolipoylprotein + NAD+ <=> Lipoylprotein + NADH + H+ (R03815, EC 1.8.1.4). Catalysed by dihydrolipoyl dehydrogenase: lpdA.
(4) From the substrate of step 2: Glycine + Tetrahydrofolate => Ammonia + 5,10-Methylenetetrahydrofolate. Glycine + Tetrahydrofolate + NAD+ <=> 5,10-Methylenetetrahydrofolate + Ammonia + CO2 + NADH + H+ (R01221, EC 1.4.1.27). Catalysed by glycine cleavage system P protein (glycine dehydrogenase): gcvP; dihydrolipoyl dehydrogenase: lpdA; glycine cleavage system T protein (aminomethyltransferase): gcvT; glycine cleavage system H protein: gcvH (BM45_2911).

[Serine biosynthesis, glycerate-3P => serine (module M00020, complete in this genome)]
(1) 3-Phospho-D-glycerate => 3-Phosphonooxypyruvate. 3-Phospho-D-glycerate + NAD+ <=> 3-Phosphonooxypyruvate + NADH + H+ (R01513, EC 1.1.1.95). Catalysed by D-3-phosphoglycerate dehydrogenase / 2-oxoglutarate reductase: BM45_466.
(2) 3-Phosphonooxypyruvate => O-Phospho-L-serine. O-Phospho-L-serine + 2-Oxoglutarate <=> 3-Phosphonooxypyruvate + L-Glutamate (R04173, EC 2.6.1.52). Catalysed by phosphoserine aminotransferase: BM45_1298, serC (BM45_2362).
(3) O-Phospho-L-serine => L-Serine. O-Phospho-L-serine + H2O <=> L-Serine + Orthophosphate (R00582, EC 3.1.3.3). Catalysed by phosphoserine phosphatase: serB (BM45_1584).

[Reductive pentose phosphate cycle (Calvin cycle) (module M00165, partly present)]
(1) CO2 + D-Ribulose 1,5-bisphosphate => 3-Phospho-D-glycerate. Reaction R00024. No gene is listed for this step.
(2) 3-Phospho-D-glycerate <=> 3-Phospho-D-glyceroyl phosphate. Reaction R01512 (BM45_612), as in step 3 of module M00002.
(3) 3-Phospho-D-glyceroyl phosphate <=> D-Glyceraldehyde 3-phosphate. Reaction R01061 (gap), as in step 2 of module M00002.
(4) D-Glyceraldehyde 3-phosphate <=> Glycerone phosphate. Reaction R01015 (tpiA), as in step 1 of module M00002.
(5) D-Glyceraldehyde 3-phosphate + Glycerone phosphate <=> D-Fructose 1,6-bisphosphate. D-Fructose 1,6-bisphosphate <=> Glycerone phosphate + D-Glyceraldehyde 3-phosphate (R01068, EC 4.1.2.13). Catalysed by fructose-bisphosphate aldolase, class II: fba (BM45_614).
(6) D-Fructose 1,6-bisphosphate => D-Fructose 6-phosphate. D-Fructose 1,6-bisphosphate + H2O <=> D-Fructose 6-phosphate + Orthophosphate (R00762, EC 3.1.3.11). Catalysed by fructose-1,6-bisphosphatase I: BM45_2392.
(7) D-Fructose 6-phosphate + D-Glyceraldehyde 3-phosphate <=> D-Erythrose 4-phosphate + D-Xylulose 5-phosphate. Reaction R01067 (BM45_1294, BM45_1295, tkt), as in step 8 of module M00004.
(8) D-Erythrose 4-phosphate + Glycerone phosphate => Sedoheptulose 1,7-bisphosphate. Sedoheptulose 1,7-bisphosphate <=> Glycerone phosphate + D-Erythrose 4-phosphate (R01829, EC 4.1.2.13). Catalysed by fructose-bisphosphate aldolase, class II: fba.
(9) From the product of step 7: D-Erythrose 4-phosphate + D-Fructose 6-phosphate <=> Sedoheptulose 7-phosphate + D-Glyceraldehyde 3-phosphate. Reaction R08575 (tal), as in step 7 of module M00004.
(10) From the product of step 8: Sedoheptulose 1,7-bisphosphate => Sedoheptulose 7-phosphate. Reaction R01845. No gene is listed for this step.
(11) Sedoheptulose 7-phosphate + D-Glyceraldehyde 3-phosphate <=> D-Ribose 5-phosphate + D-Xylulose 5-phosphate. Reaction R01641 (BM45_1294, BM45_1295, tkt), as in step 6 of module M00004.
(12) D-Ribose 5-phosphate <=> D-Ribulose 5-phosphate. Reaction R01056 (rpiA, rpiB), as in step 5 of module M00004.
(13) From the product of step 11: D-Xylulose 5-phosphate <=> D-Ribulose 5-phosphate. Reaction R01529 (rpe), as in step 4 of module M00004.
(14) D-Ribulose 5-phosphate => D-Ribulose 1,5-bisphosphate. Reaction R01523. No gene is listed for this step.

[C4-dicarboxylic acid cycle, NADP - malic enzyme type (module M00172, partly present)]
(1) Phosphoenolpyruvate => Oxaloacetate. Orthophosphate + Oxaloacetate <=> H2O + Phosphoenolpyruvate + CO2 (R00345, EC 4.1.1.31). Catalysed by phosphoenolpyruvate carboxylase: BM45_1136.
(2) Oxaloacetate <=> (S)-Malate. Reaction R00343. No gene is listed for this step.
(3) (S)-Malate <=> Pyruvate + CO2. (S)-Malate + NADP+ <=> Pyruvate + CO2 + NADPH + H+ (R00216, EC 1.1.1.40). Catalysed by malate dehydrogenase (oxaloacetate-decarboxylating)(NADP+): BM45_191, BM45_2638.
(4) Pyruvate => Phosphoenolpyruvate. Reaction R00206. No gene is listed for this step.

[Further reactions]
  Acetyl-CoA => Malonyl-CoA. ATP + Acetyl-CoA + HCO3- <=> ADP + Orthophosphate + Malonyl-CoA (R00742, EC 6.4.1.2). Catalysed by acetyl-CoA carboxylase, biotin carboxylase subunit: accC (BM45_2663), accC (BM45_4637); acetyl-CoA carboxylase carboxyl transferase subunit alpha: accA (BM45_1273); acetyl-CoA carboxylase carboxyl transferase subunit beta: accD (BM45_4070); acetyl-CoA carboxylase biotin carboxyl carrier protein: accB (BM45_2662), BM45_4638.
  3-Hydroxypropionyl-CoA => Propenoyl-CoA. 3-Hydroxypropionyl-CoA <=> Propenoyl-CoA + H2O (R03045, EC 4.2.1.17). Catalysed by 3-hydroxyacyl-CoA dehydrogenase / enoyl-CoA hydratase / 3-hydroxybutyryl-CoA epimerase: BM45_54.
  Crotonoyl-CoA <=> (S)-3-Hydroxybutanoyl-CoA. (S)-3-Hydroxybutanoyl-CoA <=> Crotonoyl-CoA + H2O (R03026, EC 4.2.1.17). Catalysed by 3-hydroxyacyl-CoA dehydrogenase / enoyl-CoA hydratase / 3-hydroxybutyryl-CoA epimerase: BM45_54.
  (S)-3-Hydroxybutanoyl-CoA <=> Acetoacetyl-CoA. (S)-3-Hydroxybutanoyl-CoA + NAD+ <=> Acetoacetyl-CoA + NADH + H+ (R01975, EC 1.1.1.35). Catalysed by 3-hydroxyacyl-CoA dehydrogenase / enoyl-CoA hydratase / 3-hydroxybutyryl-CoA epimerase: BM45_54; 3-hydroxyacyl-CoA dehydrogenase: BM45_1466, BM45_2762, BM45_523.
  Acetoacetyl-CoA <=> Acetyl-CoA. 2 Acetyl-CoA <=> CoA + Acetoacetyl-CoA (R00238, EC 2.3.1.16, 2.3.1.9). Catalysed by acetyl-CoA C-acetyltransferase: BM45_1468, BM45_1576, BM45_1581, BM45_229, BM45_55.
  Pyruvate => Phosphoenolpyruvate. ATP + Pyruvate + H2O <=> AMP + Phosphoenolpyruvate + Orthophosphate (R00199, EC 2.7.9.2). Catalysed by pyruvate, water dikinase: ppsA (BM45_1380).
  Acetoacetyl-CoA <=> (R)-3-Hydroxybutanoyl-CoA. (R)-3-Hydroxybutanoyl-CoA + NADP+ <=> Acetoacetyl-CoA + NADPH + H+ (R01977, EC 1.1.1.36). Catalysed by acetoacetyl-CoA reductase: phbB-1 (BM45_1577).
  alpha-D-Glucose => alpha-D-Glucose 6-phosphate. ATP + alpha-D-Glucose <=> ADP + alpha-D-Glucose 6-phosphate (R01786, EC 2.7.1.2). Catalysed by glucokinase: glk (BM45_783).
  Hydrogen peroxide => Oxygen. 2 Hydrogen peroxide <=> Oxygen + 2 H2O (R00009, EC 1.11.1.6). Catalysed by catalase: BM45_3376.
  Glycine => L-Serine. 5,10-Methylenetetrahydrofolate + Glycine + H2O <=> Tetrahydrofolate + L-Serine (R00945, EC 2.1.2.1). Catalysed by glycine hydroxymethyltransferase: glyA2 (BM45_4791), BM45_837.
  Acetate => Acetyl-CoA. ATP + Acetate + CoA <=> AMP + Diphosphate + Acetyl-CoA (R00235, EC 6.2.1.1). Catalysed by acetyl-CoA synthetase: BM45_1999, acs (BM45_4724).
  10-Formyltetrahydrofolate => 5,10-Methenyltetrahydrofolate. 5,10-Methenyltetrahydrofolate + H2O <=> 10-Formyltetrahydrofolate + H+ (R01655, EC 3.5.4.9). Catalysed by methylenetetrahydrofolate dehydrogenase (NADP+) / methenyltetrahydrofolate cyclohydrolase: BM45_1208.
  5,10-Methenyltetrahydrofolate => 5,10-Methylenetetrahydrofolate. 5,10-Methylenetetrahydrofolate + NADP+ <=> 5,10-Methenyltetrahydrofolate + NADPH (R01220, EC 1.5.1.5). Catalysed by methylenetetrahydrofolate dehydrogenase (NADP+) / methenyltetrahydrofolate cyclohydrolase: BM45_1208.
  5,10-Methylenetetrahydrofolate => 5-Methyltetrahydrofolate. 5-Methyltetrahydrofolate + NAD+ <=> 5,10-Methylenetetrahydrofolate + NADH + H+ (R07168, EC 1.5.1.54). Catalysed by methylenetetrahydrofolate reductase (NADH): metF (BM45_3063).
  3-Oxopropanoate => Acetyl-CoA. 3-Oxopropanoate + CoA + NAD+ <=> Acetyl-CoA + CO2 + NADH + H+ (R00705, EC 1.2.1.18, 1.2.1.27). Catalysed by malonate-semialdehyde dehydrogenase (acetylating) / methylmalonate-semialdehyde dehydrogenase: mmsA (BM45_2973), mmsA (BM45_3642).
  3-Oxopropanoate => Acetyl-CoA. 3-Oxopropanoate + CoA + NADP+ <=> Acetyl-CoA + CO2 + NADPH + H+ (R00706, EC 1.2.1.18). Catalysed by malonate-semialdehyde dehydrogenase (acetylating) / methylmalonate-semialdehyde dehydrogenase: mmsA.
  2-Dehydro-3-deoxy-D-gluconate => 2-Dehydro-3-deoxy-6-phospho-D-gluconate. ATP + 2-Dehydro-3-deoxy-D-gluconate <=> ADP + 2-Dehydro-3-deoxy-6-phospho-D-gluconate (R01541, EC 2.7.1.45). Catalysed by 2-dehydro-3-deoxygluconokinase: BM45_1580.
  L-Serine => O-Acetyl-L-serine. L-Serine + Acetyl-CoA <=> O-Acetyl-L-serine + CoA (R00586, EC 2.3.1.30). Catalysed by serine O-acetyltransferase: cysE (BM45_1266), BM45_3610, BM45_4394.
  D-Ribose 5-phosphate <=> 5-Phospho-alpha-D-ribose 1-diphosphate. ATP + D-Ribose 5-phosphate <=> AMP + 5-Phospho-alpha-D-ribose 1-diphosphate (R01049, EC 2.7.6.1). Catalysed by ribose-phosphate pyrophosphokinase: prs (BM45_2871).
  2-Oxoglutarate <=> L-Glutamate. L-Glutamate + NADP+ + H2O <=> 2-Oxoglutarate + Ammonia + NADPH + H+ (R00248, EC 1.4.1.3). Catalysed by glutamate dehydrogenase (NAD(P)+): BM45_2600.
  Pyruvate => Acetyl-CoA. Pyruvate + CoA + NAD+ <=> Acetyl-CoA + CO2 + NADH + H+ (R00209, EC 1.2.1.104). Catalysed by pyruvate dehydrogenase E1 component: aceE (BM45_1211), aceE (BM45_4087); dihydrolipoyl dehydrogenase: lpdA; pyruvate dehydrogenase E2 component (dihydrolipoyllysine-residue acetyltransferase): aceF (BM45_1212).
  Succinate semialdehyde <=> 4-Hydroxybutanoic acid. 4-Hydroxybutanoic acid + NAD+ <=> Succinate semialdehyde + NADH + H+ (R01644, EC 1.1.1.61). Catalysed by 4-hydroxybutyrate dehydrogenase: BM45_1909.
  Crotonoyl-CoA => Butanoyl-CoA. Butanoyl-CoA + NAD+ <=> Crotonoyl-CoA + NADH + H+ (R01171, EC 1.3.1.44). Catalysed by enoyl-[acyl-carrier protein] reductase / trans-2-enoyl-CoA reductase (NAD+): BM45_1931.
  2-Oxoglutarate => Succinyl-CoA. 2-Oxoglutarate + CoA + NAD+ <=> Succinyl-CoA + CO2 + NADH + H+ (R08549, EC 1.2.1.105). Catalysed by 2-oxoglutarate dehydrogenase E1 component: sucA; dihydrolipoyl dehydrogenase: lpdA; 2-oxoglutarate dehydrogenase E2 component (dihydrolipoamide succinyltransferase): sucB.
  alpha-D-Glucose 6-phosphate <=> beta-D-Fructose 6-phosphate (R02740, EC 5.3.1.9). Catalysed by glucose-6-phosphate isomerase: BM45_1455.
  L-Serine => Ammonia + Pyruvate. L-Serine <=> Pyruvate + Ammonia (R00220, EC 4.3.1.17, 4.3.1.19). Catalysed by L-serine dehydratase: BM45_2914; threonine dehydratase: psdht (BM45_1416), ilvA (BM45_3531), BM45_3535, ilvA (BM45_507).
  Ammonia => Carbamoyl phosphate. ATP + Ammonia + HCO3- <=> ADP + Carbamoyl phosphate + H2O (R00150, EC 2.7.2.2). Catalysed by carbamate kinase: arcC (BM45_1732).
  Formate => CO2. Formate + NAD+ <=> H+ + CO2 + NADH (R00519, EC 1.17.1.9). Catalysed by formate dehydrogenase major subunit: BM45_2375, BM45_4037; formate dehydrogenase iron-sulfur subunit: BM45_2374, fdxH (BM45_4034); formate dehydrogenase subunit gamma: BM45_2373, BM45_4033.
  D-Gluconic acid => 6-Phospho-D-gluconate. ATP + D-Gluconic acid <=> ADP + 6-Phospho-D-gluconate (R01737, EC 2.7.1.12). Catalysed by gluconokinase: BM45_2604.
  Formaldehyde => Formate. S-Formylglutathione + H2O <=> Formate + Glutathione (R00527, EC 3.1.2.12). Catalysed by S-formylglutathione hydrolase: fghA (BM45_643).
  Formaldehyde => Formate. Formaldehyde + NAD+ + H2O <=> Formate + NADH + H+ (R00604, EC 1.2.1.46). Catalysed by glutathione-independent formaldehyde dehydrogenase: fdhA (BM45_4789).
  Formaldehyde => Formate. S-(Hydroxymethyl)glutathione + NAD+ <=> S-Formylglutathione + NADH + H+ (R06983, EC 1.1.1.284). Catalysed by S-(hydroxymethyl)glutathione dehydrogenase / alcohol dehydrogenase: BM45_642.
  D-Glucono-1,5-lactone => D-Gluconic acid. D-Glucono-1,5-lactone + H2O <=> D-Gluconic acid (R01519, EC 3.1.1.17). Catalysed by gluconolactonase: BM45_4397.

[Modules complete in this genome]
  Serine biosynthesis, glycerate-3P => serine (M00020)
  Citrate cycle, first carbon oxidation, oxaloacetate => 2-oxoglutarate (M00010)
  Citrate cycle, second carbon oxidation, 2-oxoglutarate => oxaloacetate (M00011)
  Glyoxylate cycle (M00012)
  Glycolysis, core module involving three-carbon compounds (M00002)
  Pentose phosphate pathway (Pentose phosphate cycle) (M00004)
  PRPP biosynthesis, ribose-5P => PRPP (M00005)
  Pentose phosphate pathway, oxidative phase, glucose-6P => ribulose-5P (M00006)
  Pentose phosphate pathway, non-oxidative phase, fructose-6P => ribose-5P (M00007)
  Entner-Doudoroff pathway, glucose-6P => glyceraldehyde-3P + pyruvate (M00008)
  Citrate cycle (TCA cycle, Krebs cycle) (M00009)
  Glycine cleavage system (M00621)
  CAM (Crassulacean acid metabolism), dark (M00168)
  Pyruvate oxidation, pyruvate => acetyl-CoA (M00307)
  Methylcitrate cycle (M00982)
